Cell wall biosynthesis in Fusobacterium nucleatum subsp. vincentii 3_1_27
Subsystem of AGORA 1.03 Fusobacterium nucleatum subsp. vincentii 3_1_27, a genome-scale metabolic model of Fusobacterium nucleatum subsp. vincentii 3_1_27. It holds 21 reactions and 19 genes.

1. N-acetylmuramoyl-L-alanine amidase, EC 3.5.1.28
   N-Acetyl-D-muramoyl-L-alanine + H2O => N-Acetyl-D-muramoate + L-alanine  (cytosol)
   Genes: 469602.3.peg.2076

2. UDP-N-acetylmuramoyl-L-alanine synthetase, EC 6.3.2.8
   L-alanine + ATP + UDP-N-acetylmuramate => ADP + H+ + phosphate + UDP-N-acetylmuramoyl-L-alanine  (cytosol)
   Genes: 469602.3.peg.1766

3. UDP-N-acetylmuramoyl-L-alanyl-D-glutamate synthetase, EC 6.3.2.9
   ATP + D-Glutamate + UDP-N-acetylmuramoyl-L-alanine => ADP + H+ + phosphate + UDP-N-acetylmuramoyl-L-alanyl-D-glutamate  (cytosol)
   Genes: 469602.3.peg.1764

4. UDP-N-acetylmuramoyl-L-alanyl-D-glutamyl-meso-2,6-diaminopimelate synthetase, EC 6.3.2.13
   meso-2,6-Diaminoheptanedioate + ATP + UDP-N-acetylmuramoyl-L-alanyl-D-glutamate => ADP + H+ + phosphate + UDP-N-acetylmuramoyl-L-alanyl-D-gamma-glutamyl-meso-2,6-diaminopimelate  (cytosol)
   Genes: 469602.3.peg.717

5. UDP-N-acetylmuramoyl-L-alanyl-D-glutamyl-meso-2,6-diaminopimeloyl-D-alanyl-D-alanine synthetase, EC 6.3.2.10
   D-Alanyl-D-alanine + ATP + UDP-N-acetylmuramoyl-L-alanyl-D-gamma-glutamyl-meso-2,6-diaminopimelate => ADP + H+ + phosphate + UDP-N-acetylmuramoyl-L-alanyl-D-glutamyl-meso-2,6-diaminopimeloyl-D-alanyl-D-alanine  (cytosol)
   Genes: 469602.3.peg.1761

6. phospho-N-acetylmuramoyl-pentapeptide-transferase (meso-2,6-diaminopimelate), EC 2.7.8.13
   Undecaprenyl phosphate + UDP-N-acetylmuramoyl-L-alanyl-D-glutamyl-meso-2,6-diaminopimeloyl-D-alanyl-D-alanine => Undecaprenyl-diphospho-N-acetylmuramoyl-L-alanyl-D-glutamyl-meso-2,6-diaminopimeloyl-D-alanyl-D-alanine + UMP  (cytosol)
   Genes: 469602.3.peg.1763

7. UDP-N-acetylglucosamine-N-acetylmuramyl-(pentapeptide)pyrophosphoryl-undecaprenol N-acetylglucosamine transferase, EC 2.4.1.227
   UDP-N-acetyl-alpha-D-glucosamine(2-) + Undecaprenyl-diphospho-N-acetylmuramoyl-L-alanyl-D-glutamyl-meso-2,6-diaminopimeloyl-D-alanyl-D-alanine => H+ + Undecaprenyl-diphospho-N-acetylmuramoyl-(N-acetylglucosamine)-L-ala-D-glu-meso-2,6-diaminopimeloyl-D-ala-D-ala + UDP  (cytosol)
   Genes: 469602.3.peg.1765

8. Peptidoglycan subunit synthesis
   Peptidoglycan polymer (n-1 subunits) + H+ + Undecaprenyl-diphospho-N-acetylmuramoyl-(N-acetylglucosamine)-L-ala-D-glu-meso-2,6-diaminopimeloyl-D-ala-D-ala => Peptidoglycan polymer (n subunits) + CO2 + Undecaprenyl diphosphate  (cytosol)
   Genes: 469602.3.peg.1373

9. undecaprenyl-diphosphatase
   H2O + Undecaprenyl diphosphate => H+ + phosphate + Undecaprenyl phosphate  (cytosol)
   Genes: 469602.3.peg.1593

10. phospho-N-acetylmuramoyl-pentapeptide-transferase (gamma-glutamate), EC 2.7.8.13
   UDP-N-acetylmuramoyl-L-alanyl-gamma-D-glutamyl-L-lysyl-D-alanyl-D-alanine + Undecaprenyl phosphate => Undecaprenyl-diphospho-N-acetylmuramoyl-L-alanyl-gamma-D-glutamyl-L-lysyl-D-alanyl-D-alanine + UMP  (cytosol)
   Genes: 469602.3.peg.1763

11. UDP-N-acetylglucosamine-N-acetylmuramyl-(pentapeptide)pyrophosphoryl-undecaprenol N-acetylglucosamine transferase, EC 2.4.1.227
   Undecaprenyl-diphospho-N-acetylmuramoyl-L-alanyl-gamma-D-glutamyl-L-lysyl-D-alanyl-D-alanine + UDP-N-acetyl-alpha-D-glucosamine(2-) => H+ + Undecaprenyl-diphospho-N-acetylmuramoyl-(N-acetylglucosamine)-L-alanyl-gamma-D-glutamyl-L-lysyl-D-alanyl-D-alanine + UDP  (cytosol)
   Genes: 469602.3.peg.1765

12. Ethanolamine ammonia-lyase, EC 4.3.1.7
   Ethanolamine => acetaldehyde + Ammonium  (cytosol)
   Genes: 469602.3.peg.241 and 469602.3.peg.242

13. glucosamine-1-phosphate N-acetyltransferase, EC 2.3.1.157, 2.3.1.4
   Acetyl-CoA + D-Glucosamine 1-phosphate => N-Acetyl-D-glucosamine 1-phosphate + CoA + H+  (cytosol)
   Genes: 469602.3.peg.164

14. Hexadecanoyl(palmitoyl)-glycerol-3-phosphate O-acyltransferase
   Glycerol 3-phosphate + fa6coa,Iso-C16:0 CoA Isohexadecanoyl-CoA <=> 1-hexadecanoyl-sn-glycerol 3-phosphate + CoA  (cytosol)
   Genes: 469602.3.peg.1364 and 469602.3.peg.492

15. phosphoglucosamine mutase, EC 5.4.2.10
   D-Glucosamine 1-phosphate <=> D-Glucosamine 6-phosphate  (cytosol)
   Genes: 469602.3.peg.1343 or 469602.3.peg.1912

16. Stearoyl-glycerol-3-phosphate O-acyltransferase
   Glycerol 3-phosphate + Stearoyl-CoA (n-C18:0CoA) => 1-octadecanoyl-sn-glycerol 3-phosphate + CoA  (cytosol)
   Genes: 469602.3.peg.1364 and 469602.3.peg.492

17. Tetradecanoyl-CoA(myristoyl)-glycerol-3-phosphate O-acyltransferase
   Glycerol 3-phosphate + Tetradecanoyl-CoA (n-C14:0CoA) <=> 1-tetradecanoyl-sn-glycerol 3-phosphate + CoA  (cytosol)
   Genes: 469602.3.peg.1364 and 469602.3.peg.492

18. DTDP-4-Dehydrorhamnose 3, 5-Epimerase, EC 5.1.3.13
   dTDP-4-dehydro-6-deoxy-alpha-D-glucose(2-) => dTDP-4-dehydro-6-deoxy-L-mannose(2-)  (cytosol)
   Genes: 469602.3.peg.1594

19. UDP-N-acetylenolpyruvoylglucosamine reductase, EC 1.3.1.98
   H+ + NADPH + UDP-N-acetyl-3-O-(1-carboxyvinyl)-D-glucosamine => NADP+ + UDP-N-acetylmuramate  (cytosol)
   Genes: 469602.3.peg.1767

20. Undecaprenyl diphosphate synthase, EC 2.5.1, 2.5.1.31, 2.5.1.
   Farnesyl diphosphate + 8 Isopentenyl diphosphate => 8 Diphosphate + Undecaprenyl diphosphate  (cytosol)

21. URFGTT, EC 2.1.1.163, 2.1.1.201
   2-Octaprenyl-6-methoxy-1,4-benzoquinone + S-Adenosyl-L-methionine => 2-Octaprenyl-3-methyl-6-methoxy-1,4-benzoquinone + S-Adenosyl-L-homocysteine + H+  (cytosol)
   Genes: 469602.3.peg.1669